Lactobacillus plantarum strain SRCM102022 (Tjmoutinho/Lactobacillus): Naphthalene degradation
Organism: Lactiplantibacillus plantarum
7 reactions and 6 genes.
The model file names no subsystems; reactions are grouped by the subsystem or pathway that their identifiers have in BiGG, VMH, KEGG or MetaCyc, so a group may be only a fragment of its pathway.

1. rxn04723 (rxn04723_c), EC 1.2.1.-
   H2O + NAD + 3-Methylsalicylaldehyde <=> NADH + 2 H+ + 3-Methylsalicylate  (cytosol)
   Genes: 1590_._481_._peg_._2228

2. (2-naphthyl)methanol:NAD+ oxidoreductase (rxn04736_c), EC 1.1.1.1
   NAD + (2-Naphthyl)methanol <=> NADH + H+ + 2-Naphthaldehyde  (cytosol)
   Genes: 1590_._481_._peg_._1405 or 1590_._481_._peg_._2476 or 1590_._481_._peg_._2631 or 1590_._481_._peg_._293 or 1590_._481_._peg_._3130

3. rxn04737 (rxn04737_c), EC 1.2.1.-
   H2O + NAD + 2-Naphthaldehyde <=> NADH + 2 H+ + 2-Naphthoic acid  (cytosol)
   Genes: 1590_._481_._peg_._2228

4. salicylaldehyde:NAD+ oxidoreductase (rxn02107_c), EC 1.2.1.-, 1.2.1.65
   H2O + NAD + Salicylaldehyde <=> NADH + 2 H+ + SALC  (cytosol)
   Genes: 1590_._481_._peg_._2228

5. 1-hydroxymethylnaphthalene:NAD+ oxidoreductase (rxn04726_c), EC 1.1.1.1
   NAD + 1-Naphthalenemethanol <=> NADH + H+ + 1-Naphthaldehyde  (cytosol)
   Genes: 1590_._481_._peg_._1405 or 1590_._481_._peg_._2476 or 1590_._481_._peg_._2631 or 1590_._481_._peg_._293 or 1590_._481_._peg_._3130

6. rxn04727 (rxn04727_c), EC 1.2.1.-
   H2O + NAD + 1-Naphthaldehyde <=> NADH + 2 H+ + 1-Naphthoic acid  (cytosol)
   Genes: 1590_._481_._peg_._2228

7. rxn04744 (rxn04744_c), EC 1.2.1.-
   H2O + NAD + 4-Hydroxymethylsalicylaldehyde <=> NADH + 2 H+ + 4-Hydroxymethylsalicylate  (cytosol)
   Genes: 1590_._481_._peg_._2228